Metabolic pathways - Telmatocola sphagniphila (part 1 of 6)
KEGG pathway tsph01100
Organism: Telmatocola sphagniphila (Prokaryotes > Bacteria > Planctomycetota > Telmatocola)
Derived from the reference map by orthology, which does not show that the pathway is active here.
Class: Pathway map

[Fatty acid biosynthesis, elongation (module M00083, complete in this genome)]
1) Acetyl-[acyl-carrier protein] + Malonyl-[acyl-carrier protein] <=> Acetoacetyl-[acp]. Acetyl-[acyl-carrier protein] + Malonyl-[acyl-carrier protein] <=> Acetoacetyl-[acp] + CO2 + Acyl-carrier protein (R04355, EC 2.3.1.179). Catalysed by 3-oxoacyl-[acyl-carrier-protein] synthase II: fabF (KIH39_05035), KIH39_16340, KIH39_20360, KIH39_20850, KIH39_20855.
2) Acetoacetyl-[acp] <=> (3R)-3-Hydroxybutanoyl-[acyl-carrier protein]. (3R)-3-Hydroxybutanoyl-[acyl-carrier protein] + NADP+ <=> Acetoacetyl-[acp] + NADPH + H+ (R04533, EC 1.1.1.100). Catalysed by 3-oxoacyl-[acyl-carrier protein] reductase: KIH39_02545, KIH39_13630, fabG (KIH39_20835).
3) (3R)-3-Hydroxybutanoyl-[acyl-carrier protein] <=> But-2-enoyl-[acyl-carrier protein]. (3R)-3-Hydroxybutanoyl-[acyl-carrier protein] <=> But-2-enoyl-[acyl-carrier protein] + H2O (R04428, EC 4.2.1.59). Catalysed by 3-hydroxyacyl-[acyl-carrier-protein] dehydratase: KIH39_03075, KIH39_20830, KIH39_20845.
4) But-2-enoyl-[acyl-carrier protein] <=> Butyryl-[acp]. Butyryl-[acp] + NAD+ <=> But-2-enoyl-[acyl-carrier protein] + NADH + H+ (R04429, EC 1.3.1.9). Catalysed by enoyl-[acyl-carrier protein] reductase I: KIH39_21330. Alternatively: Butyryl-[acp] + NADP+ <=> But-2-enoyl-[acyl-carrier protein] + NADPH + H+ (R04430, EC 1.3.1.10). Catalysed by enoyl-[acyl-carrier protein] reductase I: KIH39_21330.
5) Butyryl-[acp] + Malonyl-[acyl-carrier protein] <=> 3-Oxohexanoyl-[acp]. Butyryl-[acp] + Malonyl-[acyl-carrier protein] <=> 3-Oxohexanoyl-[acp] + CO2 + Acyl-carrier protein (R04952, EC 2.3.1.179). Catalysed by 3-oxoacyl-[acyl-carrier-protein] synthase II: fabF, KIH39_16340, KIH39_20360, KIH39_20850, KIH39_20855.
6) 3-Oxohexanoyl-[acp] <=> (3R)-3-Hydroxyhexanoyl-[acyl-carrier protein]. (3R)-3-Hydroxyhexanoyl-[acyl-carrier protein] + NADP+ <=> 3-Oxohexanoyl-[acp] + NADPH + H+ (R04953, EC 1.1.1.100). Catalysed by 3-oxoacyl-[acyl-carrier protein] reductase: KIH39_02545, KIH39_13630, fabG.
7) (3R)-3-Hydroxyhexanoyl-[acyl-carrier protein] <=> trans-Hex-2-enoyl-[acp]. (3R)-3-Hydroxyhexanoyl-[acyl-carrier protein] <=> trans-Hex-2-enoyl-[acp] + H2O (R04954, EC 4.2.1.59). Catalysed by 3-hydroxyacyl-[acyl-carrier-protein] dehydratase: KIH39_03075, KIH39_20830, KIH39_20845.
8) trans-Hex-2-enoyl-[acp] <=> Hexanoyl-[acp]. Hexanoyl-[acp] + NAD+ <=> trans-Hex-2-enoyl-[acp] + NADH + H+ (R04955, EC 1.3.1.9). Catalysed by enoyl-[acyl-carrier protein] reductase I: KIH39_21330. Alternatively: Hexanoyl-[acp] + NADP+ <=> trans-Hex-2-enoyl-[acp] + NADPH + H+ (R04956, EC 1.3.1.10). Catalysed by enoyl-[acyl-carrier protein] reductase I: KIH39_21330.
9) Hexanoyl-[acp] + Malonyl-[acyl-carrier protein] <=> 3-Oxooctanoyl-[acp]. Hexanoyl-[acp] + Malonyl-[acyl-carrier protein] <=> 3-Oxooctanoyl-[acp] + CO2 + Acyl-carrier protein (R04957, EC 2.3.1.179). Catalysed by 3-oxoacyl-[acyl-carrier-protein] synthase II: fabF, KIH39_16340, KIH39_20360, KIH39_20850, KIH39_20855.
10) 3-Oxooctanoyl-[acp] <=> (3R)-3-Hydroxyoctanoyl-[acyl-carrier protein]. (3R)-3-Hydroxyoctanoyl-[acyl-carrier protein] + NADP+ <=> 3-Oxooctanoyl-[acp] + NADPH + H+ (R04536, EC 1.1.1.100). Catalysed by 3-oxoacyl-[acyl-carrier protein] reductase: KIH39_02545, KIH39_13630, fabG.
11) (3R)-3-Hydroxyoctanoyl-[acyl-carrier protein] <=> trans-Oct-2-enoyl-[acp]. (3R)-3-Hydroxyoctanoyl-[acyl-carrier protein] <=> trans-Oct-2-enoyl-[acp] + H2O (R04537, EC 4.2.1.59). Catalysed by 3-hydroxyacyl-[acyl-carrier-protein] dehydratase: KIH39_03075, KIH39_20830, KIH39_20845.
12) trans-Oct-2-enoyl-[acp] <=> Octanoyl-[acp]. Octanoyl-[acp] + NAD+ <=> trans-Oct-2-enoyl-[acp] + NADH + H+ (R04958, EC 1.3.1.9). Catalysed by enoyl-[acyl-carrier protein] reductase I: KIH39_21330. Alternatively: Octanoyl-[acp] + NADP+ <=> trans-Oct-2-enoyl-[acp] + NADPH + H+ (R04959, EC 1.3.1.10). Catalysed by enoyl-[acyl-carrier protein] reductase I: KIH39_21330.
13) Octanoyl-[acp] + Malonyl-[acyl-carrier protein] <=> 3-Oxodecanoyl-[acp]. Octanoyl-[acp] + Malonyl-[acyl-carrier protein] <=> 3-Oxodecanoyl-[acp] + CO2 + Acyl-carrier protein (R04960, EC 2.3.1.179). Catalysed by 3-oxoacyl-[acyl-carrier-protein] synthase II: fabF, KIH39_16340, KIH39_20360, KIH39_20850, KIH39_20855.
14) 3-Oxodecanoyl-[acp] <=> (3R)-3-Hydroxydecanoyl-[acyl-carrier protein]. (3R)-3-Hydroxydecanoyl-[acyl-carrier protein] + NADP+ <=> 3-Oxodecanoyl-[acp] + NADPH (R04534, EC 1.1.1.100). Catalysed by 3-oxoacyl-[acyl-carrier protein] reductase: KIH39_02545, KIH39_13630, fabG.
15) (3R)-3-Hydroxydecanoyl-[acyl-carrier protein] <=> trans-Dec-2-enoyl-[acp]. (3R)-3-Hydroxydecanoyl-[acyl-carrier protein] <=> trans-Dec-2-enoyl-[acp] + H2O (R04535, EC 4.2.1.59). Catalysed by 3-hydroxyacyl-[acyl-carrier-protein] dehydratase: KIH39_03075, KIH39_20830, KIH39_20845.
16) trans-Dec-2-enoyl-[acp] <=> Decanoyl-[acp]. Decanoyl-[acp] + NAD+ <=> trans-Dec-2-enoyl-[acp] + NADH + H+ (R04961, EC 1.3.1.9). Catalysed by enoyl-[acyl-carrier protein] reductase I: KIH39_21330. Alternatively: Decanoyl-[acp] + NADP+ <=> trans-Dec-2-enoyl-[acp] + NADPH + H+ (R04962, EC 1.3.1.10). Catalysed by enoyl-[acyl-carrier protein] reductase I: KIH39_21330.
17) Decanoyl-[acp] + Malonyl-[acyl-carrier protein] <=> 3-Oxododecanoyl-[acp]. Decanoyl-[acp] + Malonyl-[acyl-carrier protein] <=> 3-Oxododecanoyl-[acp] + CO2 + Acyl-carrier protein (R04963, EC 2.3.1.179). Catalysed by 3-oxoacyl-[acyl-carrier-protein] synthase II: fabF, KIH39_16340, KIH39_20360, KIH39_20850, KIH39_20855.
18) 3-Oxododecanoyl-[acp] <=> (3R)-3-Hydroxydodecanoyl-[acyl-carrier protein]. (3R)-3-Hydroxydodecanoyl-[acyl-carrier protein] + NADP+ <=> 3-Oxododecanoyl-[acp] + NADPH + H+ (R04964, EC 1.1.1.100). Catalysed by 3-oxoacyl-[acyl-carrier protein] reductase: KIH39_02545, KIH39_13630, fabG.
19) (3R)-3-Hydroxydodecanoyl-[acyl-carrier protein] <=> trans-Dodec-2-enoyl-[acp]. (3R)-3-Hydroxydodecanoyl-[acyl-carrier protein] <=> trans-Dodec-2-enoyl-[acp] + H2O (R04965, EC 4.2.1.59). Catalysed by 3-hydroxyacyl-[acyl-carrier-protein] dehydratase: KIH39_03075, KIH39_20830, KIH39_20845.
20) trans-Dodec-2-enoyl-[acp] <=> Dodecanoyl-[acyl-carrier protein]. Dodecanoyl-[acyl-carrier protein] + NAD+ <=> trans-Dodec-2-enoyl-[acp] + NADH + H+ (R04724, EC 1.3.1.9). Catalysed by enoyl-[acyl-carrier protein] reductase I: KIH39_21330. Alternatively: Dodecanoyl-[acyl-carrier protein] + NADP+ <=> trans-Dodec-2-enoyl-[acp] + NADPH + H+ (R04725, EC 1.3.1.10). Catalysed by enoyl-[acyl-carrier protein] reductase I: KIH39_21330.
21) Dodecanoyl-[acyl-carrier protein] + Malonyl-[acyl-carrier protein] <=> 3-Oxotetradecanoyl-[acp]. Dodecanoyl-[acyl-carrier protein] + Malonyl-[acyl-carrier protein] <=> 3-Oxotetradecanoyl-[acp] + CO2 + Acyl-carrier protein (R04726, EC 2.3.1.179). Catalysed by 3-oxoacyl-[acyl-carrier-protein] synthase II: fabF, KIH39_16340, KIH39_20360, KIH39_20850, KIH39_20855.
22) 3-Oxotetradecanoyl-[acp] <=> (3R)-3-Hydroxytetradecanoyl-[acyl-carrier protein]. (3R)-3-Hydroxytetradecanoyl-[acyl-carrier protein] + NADP+ <=> 3-Oxotetradecanoyl-[acp] + NADPH + H+ (R04566, EC 1.1.1.100). Catalysed by 3-oxoacyl-[acyl-carrier protein] reductase: KIH39_02545, KIH39_13630, fabG.
23) (3R)-3-Hydroxytetradecanoyl-[acyl-carrier protein] <=> trans-Tetradec-2-enoyl-[acp]. (3R)-3-Hydroxytetradecanoyl-[acyl-carrier protein] <=> trans-Tetradec-2-enoyl-[acp] + H2O (R04568, EC 4.2.1.59). Catalysed by 3-hydroxyacyl-[acyl-carrier-protein] dehydratase: KIH39_03075, KIH39_20830, KIH39_20845.
24) trans-Tetradec-2-enoyl-[acp] <=> Tetradecanoyl-[acp]. Tetradecanoyl-[acp] + NAD+ <=> trans-Tetradec-2-enoyl-[acp] + NADH + H+ (R04966, EC 1.3.1.9). Catalysed by enoyl-[acyl-carrier protein] reductase I: KIH39_21330. Alternatively: Tetradecanoyl-[acp] + NADP+ <=> trans-Tetradec-2-enoyl-[acp] + NADPH + H+ (R04967, EC 1.3.1.10). Catalysed by enoyl-[acyl-carrier protein] reductase I: KIH39_21330.
25) Tetradecanoyl-[acp] + Malonyl-[acyl-carrier protein] <=> 3-Oxohexadecanoyl-[acp]. Tetradecanoyl-[acp] + Malonyl-[acyl-carrier protein] <=> 3-Oxohexadecanoyl-[acp] + CO2 + Acyl-carrier protein (R04968, EC 2.3.1.179). Catalysed by 3-oxoacyl-[acyl-carrier-protein] synthase II: fabF, KIH39_16340, KIH39_20360, KIH39_20850, KIH39_20855.
26) 3-Oxohexadecanoyl-[acp] <=> (3R)-3-Hydroxypalmitoyl-[acyl-carrier protein]. (3R)-3-Hydroxypalmitoyl-[acyl-carrier protein] + NADP+ <=> 3-Oxohexadecanoyl-[acp] + NADPH + H+ (R04543, EC 1.1.1.100). Catalysed by 3-oxoacyl-[acyl-carrier protein] reductase: KIH39_02545, KIH39_13630, fabG.
27) (3R)-3-Hydroxypalmitoyl-[acyl-carrier protein] <=> trans-Hexadec-2-enoyl-[acp]. (3R)-3-Hydroxypalmitoyl-[acyl-carrier protein] <=> trans-Hexadec-2-enoyl-[acp] + H2O (R04544, EC 4.2.1.59). Catalysed by 3-hydroxyacyl-[acyl-carrier-protein] dehydratase: KIH39_03075, KIH39_20830, KIH39_20845.
28) trans-Hexadec-2-enoyl-[acp] <=> Hexadecanoyl-[acp]. Hexadecanoyl-[acp] + NAD+ <=> trans-Hexadec-2-enoyl-[acp] + NADH + H+ (R04969, EC 1.3.1.9). Catalysed by enoyl-[acyl-carrier protein] reductase I: KIH39_21330. Alternatively: Hexadecanoyl-[acp] + NADP+ <=> trans-Hexadec-2-enoyl-[acp] + NADPH + H+ (R04970, EC 1.3.1.10). Catalysed by enoyl-[acyl-carrier protein] reductase I: KIH39_21330.

[Citrate cycle (TCA cycle, Krebs cycle) (module M00009, complete in this genome)]
1) Acetyl-CoA + Oxaloacetate <=> Citrate. Citrate + CoA <=> Acetyl-CoA + H2O + Oxaloacetate (R00351, EC 2.3.3.1, 2.3.3.5). Catalysed by citrate synthase: KIH39_24760; 2-methylcitrate synthase: KIH39_24760, KIH39_14745.
2) Citrate <=> Isocitrate. Citrate <=> cis-Aconitate + H2O (R01325, EC 4.2.1.3). Catalysed by aconitate hydratase: acnA (KIH39_03605). Then: Isocitrate <=> cis-Aconitate + H2O (R01900, EC 4.2.1.3). Catalysed by aconitate hydratase: acnA. Alternatively: Citrate <=> Isocitrate (R01324, EC 4.2.1.3). Catalysed by aconitate hydratase: acnA.
3) Isocitrate <=> 2-Oxoglutarate. Isocitrate + NADP+ <=> Oxalosuccinate + NADPH + H+ (R01899, EC 1.1.1.42). Catalysed by isocitrate dehydrogenase: icd (KIH39_24270). Then: Oxalosuccinate <=> 2-Oxoglutarate + CO2 (R00268, EC 1.1.1.42). Catalysed by isocitrate dehydrogenase: icd. Alternatively: Isocitrate + NADP+ <=> 2-Oxoglutarate + CO2 + NADPH + H+ (R00267, EC 1.1.1.42). Catalysed by isocitrate dehydrogenase: icd.
4) 2-Oxoglutarate + Enzyme N6-(lipoyl)lysine => [Dihydrolipoyllysine-residue succinyltransferase] S-succinyldihydrolipoyllysine. 2-Oxoglutarate + Thiamin diphosphate <=> 3-Carboxy-1-hydroxypropyl-ThPP + CO2 (R00621, EC 1.2.4.2). Catalysed by multifunctional 2-oxoglutarate metabolism enzyme: KIH39_24635. Then: 3-Carboxy-1-hydroxypropyl-ThPP + Enzyme N6-(lipoyl)lysine <=> [Dihydrolipoyllysine-residue succinyltransferase] S-succinyldihydrolipoyllysine + Thiamin diphosphate (R03316, EC 1.2.4.2). Catalysed by multifunctional 2-oxoglutarate metabolism enzyme: KIH39_24635. Alternatively: 2-Oxoglutarate + Enzyme N6-(lipoyl)lysine <=> [Dihydrolipoyllysine-residue succinyltransferase] S-succinyldihydrolipoyllysine + CO2 (R01700, EC 1.2.4.2). Catalysed by multifunctional 2-oxoglutarate metabolism enzyme: KIH39_24635.
5) [Dihydrolipoyllysine-residue succinyltransferase] S-succinyldihydrolipoyllysine => Succinyl-CoA + Enzyme N6-(dihydrolipoyl)lysine. Succinyl-CoA + Enzyme N6-(dihydrolipoyl)lysine <=> CoA + [Dihydrolipoyllysine-residue succinyltransferase] S-succinyldihydrolipoyllysine (R02570, EC 2.3.1.61). Catalysed by 2-oxoglutarate dehydrogenase E2 component (dihydrolipoamide succinyltransferase): odhB (KIH39_24640); multifunctional 2-oxoglutarate metabolism enzyme: KIH39_24635.
6) Enzyme N6-(dihydrolipoyl)lysine <=> Enzyme N6-(lipoyl)lysine. Enzyme N6-(dihydrolipoyl)lysine + NAD+ <=> Enzyme N6-(lipoyl)lysine + NADH + H+ (R07618, EC 1.8.1.4). Catalysed by dihydrolipoyl dehydrogenase: lpdA (KIH39_12255), lpdA (KIH39_24645).
- Alternative to steps 4-5: 2-Oxoglutarate <=> Succinyl-CoA. 2 Reduced ferredoxin + Succinyl-CoA + CO2 + 2 H+ <=> 2 Oxidized ferredoxin + 2-Oxoglutarate + CoA (R01197, EC 1.2.7.11, 1.2.7.3). Catalysed by 2-oxoglutarate/2-oxoacid ferredoxin oxidoreductase subunit alpha: KIH39_05990; 2-oxoglutarate/2-oxoacid ferredoxin oxidoreductase subunit beta: KIH39_05985.
7) Succinyl-CoA <=> Succinate. ATP + Succinate + CoA <=> ADP + Orthophosphate + Succinyl-CoA (R00405, EC 6.2.1.5). Catalysed by succinyl-CoA synthetase alpha subunit: sucD (KIH39_16825); succinyl-CoA synthetase beta subunit: sucC (KIH39_16815).
8) Succinate <=> Fumarate. Quinone + Succinate <=> Hydroquinone + Fumarate (R02164, EC 1.3.5.1). Catalysed by succinate dehydrogenase flavoprotein subunit: KIH39_14235; succinate dehydrogenase iron-sulfur subunit: KIH39_14240; succinate dehydrogenase cytochrome b subunit: KIH39_14230.
9) Fumarate <=> (S)-Malate. (S)-Malate <=> Fumarate + H2O (R01082, EC 4.2.1.2). Catalysed by fumarate hydratase, class II: fumC (KIH39_10445).
10) (S)-Malate <=> Oxaloacetate. (S)-Malate + NAD+ <=> Oxaloacetate + NADH + H+ (R00342, EC 1.1.1.37). Catalysed by malate dehydrogenase: KIH39_00690.

[Pentose phosphate pathway (Pentose phosphate cycle) (module M00004, complete in this genome)]
1) beta-D-Glucose 6-phosphate <=> D-Glucono-1,5-lactone 6-phosphate. beta-D-Glucose 6-phosphate + NADP+ <=> D-Glucono-1,5-lactone 6-phosphate + NADPH + H+ (R02736, EC 1.1.1.363, 1.1.1.49). Catalysed by glucose-6-phosphate 1-dehydrogenase: zwf (KIH39_19360). Alternatively: beta-D-Glucose 6-phosphate + NAD+ <=> D-Glucono-1,5-lactone 6-phosphate + NADH + H+ (R10907, EC 1.1.1.363). Catalysed by glucose-6-phosphate 1-dehydrogenase: zwf.
2) D-Glucono-1,5-lactone 6-phosphate <=> 6-Phospho-D-gluconate. D-Glucono-1,5-lactone 6-phosphate + H2O <=> 6-Phospho-D-gluconate (R02035, EC 3.1.1.31). Catalysed by 6-phosphogluconolactonase: KIH39_12840, KIH39_16615.
3) 6-Phospho-D-gluconate <=> D-Ribulose 5-phosphate. 6-Phospho-D-gluconate + NADP+ <=> D-Ribulose 5-phosphate + CO2 + NADPH + H+ (R01528, EC 1.1.1.44). Catalysed by 6-phosphogluconate dehydrogenase: gnd (KIH39_07495), gnd (KIH39_19550). Alternatively: 6-Phospho-D-gluconate + NAD+ <=> D-Ribulose 5-phosphate + CO2 + NADH + H+ (R10221, EC 1.1.1.343). Catalysed by 6-phosphogluconate dehydrogenase: gnd.
4) D-Ribulose 5-phosphate <=> D-Xylulose 5-phosphate (R01529, EC 5.1.3.1). Catalysed by ribulose-phosphate 3-epimerase: rpe (KIH39_05260).
5) From the product of step 3: D-Ribulose 5-phosphate <=> D-Ribose 5-phosphate. D-Ribose 5-phosphate <=> D-Ribulose 5-phosphate (R01056, EC 5.3.1.6). Catalysed by ribose 5-phosphate isomerase B: KIH39_09295, rpiB (KIH39_10060), rpiB (KIH39_10515).
6) D-Ribose 5-phosphate + D-Xylulose 5-phosphate <=> Sedoheptulose 7-phosphate + D-Glyceraldehyde 3-phosphate. Sedoheptulose 7-phosphate + D-Glyceraldehyde 3-phosphate <=> D-Ribose 5-phosphate + D-Xylulose 5-phosphate (R01641, EC 2.2.1.1). Catalysed by transketolase: tkt (KIH39_21480), KIH39_24660, KIH39_24665.
7) Sedoheptulose 7-phosphate + D-Glyceraldehyde 3-phosphate <=> D-Erythrose 4-phosphate + D-Fructose 6-phosphate (R08575, EC 2.2.1.2). Catalysed by transaldolase: tal (KIH39_23930).
8) D-Erythrose 4-phosphate + D-Xylulose 5-phosphate <=> D-Fructose 6-phosphate + D-Glyceraldehyde 3-phosphate. D-Fructose 6-phosphate + D-Glyceraldehyde 3-phosphate <=> D-Erythrose 4-phosphate + D-Xylulose 5-phosphate (R01067, EC 2.2.1.1). Catalysed by transketolase: tkt, KIH39_24660, KIH39_24665.
9) D-Fructose 6-phosphate <=> alpha-D-Glucose 6-phosphate. alpha-D-Glucose 6-phosphate <=> D-Fructose 6-phosphate (R13199, EC 5.3.1.9). Catalysed by glucose-6-phosphate isomerase: KIH39_02510, pgi (KIH39_13455).
10) alpha-D-Glucose 6-phosphate <=> beta-D-Glucose 6-phosphate (R02739, EC 5.3.1.9). Catalysed by glucose-6-phosphate isomerase: KIH39_02510, pgi.

[Valine/isoleucine biosynthesis, pyruvate => valine / 2-oxobutanoate => isoleucine (module M00019, complete in this genome)]
1) Pyruvate <=> (S)-2-Acetolactate. (S)-2-Acetolactate + CO2 <=> 2 Pyruvate (R00226, EC 2.2.1.6). Catalysed by acetolactate synthase I/II/III large subunit: KIH39_06795, ilvB (KIH39_13035); acetolactate synthase I/III small subunit: ilvN (KIH39_00850).
2) (S)-2-Acetolactate <=> 3-Hydroxy-3-methyl-2-oxobutanoic acid (R05071, EC 1.1.1.86). Catalysed by ketol-acid reductoisomerase: ilvC (KIH39_23335).
3) 3-Hydroxy-3-methyl-2-oxobutanoic acid => (R)-2,3-Dihydroxy-3-methylbutanoate. (R)-2,3-Dihydroxy-3-methylbutanoate + NADP+ <=> 3-Hydroxy-3-methyl-2-oxobutanoic acid + NADPH + H+ (R04440, EC 1.1.1.86). Catalysed by ketol-acid reductoisomerase: ilvC.
- Alternative to steps 2-3: (S)-2-Acetolactate => (R)-2,3-Dihydroxy-3-methylbutanoate. (R)-2,3-Dihydroxy-3-methylbutanoate + NADP+ <=> (S)-2-Acetolactate + NADPH + H+ (R04439, EC 1.1.1.86). Catalysed by ketol-acid reductoisomerase: ilvC.
4) (R)-2,3-Dihydroxy-3-methylbutanoate <=> 3-Methyl-2-oxobutanoic acid. (R)-2,3-Dihydroxy-3-methylbutanoate <=> 3-Methyl-2-oxobutanoic acid + H2O (R04441, EC 4.2.1.9). Catalysed by dihydroxy-acid dehydratase: ilvD (KIH39_04295).
5) 3-Methyl-2-oxobutanoic acid <=> L-Valine. L-Valine + 2-Oxoglutarate <=> 3-Methyl-2-oxobutanoic acid + L-Glutamate (R01214, EC 2.6.1.42). Catalysed by branched-chain amino acid aminotransferase: KIH39_06920, ilvE (KIH39_14490).
6) New starting compound: 2-Oxobutanoate <=> (S)-2-Aceto-2-hydroxybutanoate. Pyruvate + 2-Oxobutanoate <=> (S)-2-Aceto-2-hydroxybutanoate + CO2 (R08648, EC 2.2.1.6). Catalysed by acetolactate synthase I/II/III large subunit: KIH39_06795, ilvB; acetolactate synthase I/III small subunit: ilvN.
7) (S)-2-Aceto-2-hydroxybutanoate <=> (R)-3-Hydroxy-3-methyl-2-oxopentanoate (R05069, EC 1.1.1.86). Catalysed by ketol-acid reductoisomerase: ilvC.
8) (R)-3-Hydroxy-3-methyl-2-oxopentanoate => (R)-2,3-Dihydroxy-3-methylpentanoate. (R)-2,3-Dihydroxy-3-methylpentanoate + NADP+ <=> (R)-3-Hydroxy-3-methyl-2-oxopentanoate + NADPH + H+ (R05068, EC 1.1.1.86). Catalysed by ketol-acid reductoisomerase: ilvC.
9) (R)-2,3-Dihydroxy-3-methylpentanoate <=> (S)-3-Methyl-2-oxopentanoic acid. (R)-2,3-Dihydroxy-3-methylpentanoate <=> (S)-3-Methyl-2-oxopentanoic acid + H2O (R05070, EC 4.2.1.9). Catalysed by dihydroxy-acid dehydratase: ilvD.
10) (S)-3-Methyl-2-oxopentanoic acid <=> L-Isoleucine. L-Isoleucine + 2-Oxoglutarate <=> (S)-3-Methyl-2-oxopentanoic acid + L-Glutamate (R02199, EC 2.6.1.42). Catalysed by branched-chain amino acid aminotransferase: KIH39_06920, ilvE.

[De novo purine biosynthesis, PRPP + glutamine => IMP (module M00048, complete in this genome)]
1) 5-Phospho-alpha-D-ribose 1-diphosphate + L-Glutamine <=> 5-Phosphoribosylamine. 5-Phosphoribosylamine + Diphosphate + L-Glutamate <=> L-Glutamine + 5-Phospho-alpha-D-ribose 1-diphosphate + H2O (R01072, EC 2.4.2.14). Catalysed by amidophosphoribosyltransferase: KIH39_02640.
2) 5-Phosphoribosylamine <=> 5'-Phosphoribosylglycinamide. ATP + 5-Phosphoribosylamine + Glycine <=> ADP + Orthophosphate + 5'-Phosphoribosylglycinamide (R04144, EC 6.3.4.13). Catalysed by phosphoribosylamine---glycine ligase: purD (KIH39_13420).
3) 5'-Phosphoribosylglycinamide <=> 5'-Phosphoribosyl-N-formylglycinamide. 10-Formyltetrahydrofolate + 5'-Phosphoribosylglycinamide <=> Tetrahydrofolate + 5'-Phosphoribosyl-N-formylglycinamide (R04325, EC 2.1.2.2). Catalysed by phosphoribosylglycinamide formyltransferase 1: purN (KIH39_10165).
4) 5'-Phosphoribosyl-N-formylglycinamide <=> 2-(Formamido)-N1-(5'-phosphoribosyl)acetamidine. ATP + 5'-Phosphoribosyl-N-formylglycinamide + L-Glutamine + H2O <=> ADP + Orthophosphate + 2-(Formamido)-N1-(5'-phosphoribosyl)acetamidine + L-Glutamate (R04463, EC 6.3.5.3). Catalysed by phosphoribosylformylglycinamidine synthase subunit PurQ / glutaminase: KIH39_02970; phosphoribosylformylglycinamidine synthase subunit PurSL: purL (KIH39_21975).
5) 2-(Formamido)-N1-(5'-phosphoribosyl)acetamidine <=> Aminoimidazole ribotide. ATP + 2-(Formamido)-N1-(5'-phosphoribosyl)acetamidine <=> ADP + Orthophosphate + Aminoimidazole ribotide (R04208, EC 6.3.3.1). Catalysed by phosphoribosylformylglycinamidine cyclo-ligase: purM (KIH39_06970).
6) Aminoimidazole ribotide <=> 5-Carboxyamino-1-(5-phospho-D-ribosyl)imidazole. ATP + Aminoimidazole ribotide + HCO3- <=> ADP + Orthophosphate + 5-Carboxyamino-1-(5-phospho-D-ribosyl)imidazole (R07404, EC 6.3.4.18). Catalysed by 5-(carboxyamino)imidazole ribonucleotide synthase: KIH39_04260.
7) 5-Carboxyamino-1-(5-phospho-D-ribosyl)imidazole <=> 1-(5-Phospho-D-ribosyl)-5-amino-4-imidazolecarboxylate (R07405, EC 5.4.99.18). Catalysed by 5-(carboxyamino)imidazole ribonucleotide mutase: purE (KIH39_04255).
8) 1-(5-Phospho-D-ribosyl)-5-amino-4-imidazolecarboxylate <=> 1-(5'-Phosphoribosyl)-5-amino-4-(N-succinocarboxamide)-imidazole. ATP + 1-(5-Phospho-D-ribosyl)-5-amino-4-imidazolecarboxylate + L-Aspartate <=> ADP + Orthophosphate + 1-(5'-Phosphoribosyl)-5-amino-4-(N-succinocarboxamide)-imidazole (R04591, EC 6.3.2.6). Catalysed by phosphoribosylaminoimidazole-succinocarboxamide synthase: KIH39_04015.
9) 1-(5'-Phosphoribosyl)-5-amino-4-(N-succinocarboxamide)-imidazole <=> 1-(5'-Phosphoribosyl)-5-amino-4-imidazolecarboxamide. 1-(5'-Phosphoribosyl)-5-amino-4-(N-succinocarboxamide)-imidazole <=> Fumarate + 1-(5'-Phosphoribosyl)-5-amino-4-imidazolecarboxamide (R04559, EC 4.3.2.2). Catalysed by adenylosuccinate lyase: KIH39_01305.
10) 1-(5'-Phosphoribosyl)-5-amino-4-imidazolecarboxamide <=> 1-(5'-Phosphoribosyl)-5-formamido-4-imidazolecarboxamide. 10-Formyltetrahydrofolate + 1-(5'-Phosphoribosyl)-5-amino-4-imidazolecarboxamide <=> Tetrahydrofolate + 1-(5'-Phosphoribosyl)-5-formamido-4-imidazolecarboxamide (R04560, EC 2.1.2.3). Catalysed by phosphoribosylaminoimidazolecarboxamide formyltransferase / IMP cyclohydrolase: purH (KIH39_21635).
11) 1-(5'-Phosphoribosyl)-5-formamido-4-imidazolecarboxamide <=> IMP. IMP + H2O <=> 1-(5'-Phosphoribosyl)-5-formamido-4-imidazolecarboxamide (R01127, EC 3.5.4.10). Catalysed by phosphoribosylaminoimidazolecarboxamide formyltransferase / IMP cyclohydrolase: purH.

[Glycolysis (Embden-Meyerhof pathway), glucose => pyruvate (module M00001, complete in this genome)]
1) alpha-D-Glucose <=> alpha-D-Glucose 6-phosphate. ATP + alpha-D-Glucose <=> ADP + alpha-D-Glucose 6-phosphate (R01786, EC 2.7.1.2). Catalysed by glucokinase: KIH39_00575, KIH39_02485, KIH39_03790.
2) alpha-D-Glucose 6-phosphate <=> D-Fructose 6-phosphate. Reaction R13199 (KIH39_02510, pgi), as in step 9 of module M00004.
3) D-Fructose 6-phosphate <=> D-Fructose 1,6-bisphosphate. ATP + D-Fructose 6-phosphate <=> ADP + D-Fructose 1,6-bisphosphate (R00756, EC 2.7.1.11). Catalysed by ATP-dependent phosphofructokinase / diphosphate-dependent phosphofructokinase: KIH39_26250.
4) D-Fructose 1,6-bisphosphate <=> Glycerone phosphate + D-Glyceraldehyde 3-phosphate (R01068, EC 4.1.2.13). Catalysed by fructose-bisphosphate aldolase, class I: KIH39_09235, KIH39_14050; fructose-bisphosphate aldolase, class II: fba (KIH39_07020).
5) Glycerone phosphate <=> D-Glyceraldehyde 3-phosphate. D-Glyceraldehyde 3-phosphate <=> Glycerone phosphate (R01015, EC 5.3.1.1). Catalysed by triosephosphate isomerase (TIM): tpiA (KIH39_11120).
6) D-Glyceraldehyde 3-phosphate <=> 3-Phospho-D-glyceroyl phosphate. D-Glyceraldehyde 3-phosphate + Orthophosphate + NAD+ <=> 3-Phospho-D-glyceroyl phosphate + NADH + H+ (R01061, EC 1.2.1.12). Catalysed by glyceraldehyde 3-phosphate dehydrogenase (phosphorylating): gap (KIH39_00685).
7) 3-Phospho-D-glyceroyl phosphate <=> 3-Phospho-D-glycerate. ATP + 3-Phospho-D-glycerate <=> ADP + 3-Phospho-D-glyceroyl phosphate (R01512, EC 2.7.2.3). Catalysed by phosphoglycerate kinase: KIH39_00680.
8) 3-Phospho-D-glycerate <=> 2-Phospho-D-glycerate. 2-Phospho-D-glycerate <=> 3-Phospho-D-glycerate (R01518, EC 5.4.2.12). Catalysed by 2,3-bisphosphoglycerate-independent phosphoglycerate mutase: KIH39_02515, KIH39_22160.
9) 2-Phospho-D-glycerate <=> Phosphoenolpyruvate. 2-Phospho-D-glycerate <=> Phosphoenolpyruvate + H2O (R00658, EC 4.2.1.11). Catalysed by enolase 1/2/3: eno (KIH39_24825).
10) Phosphoenolpyruvate <=> Pyruvate. ATP + Pyruvate <=> ADP + Phosphoenolpyruvate (R00200, EC 2.7.1.40). Catalysed by pyruvate kinase: pyk (KIH39_02920), KIH39_19510.

[Heme biosynthesis, plants and bacteria, glutamate => heme (module M00121, complete in this genome)]
1) L-Glutamate <=> L-Glutamyl-tRNA(Glu). tRNA(Glu) + L-Glutamate + ATP <=> L-Glutamyl-tRNA(Glu) + Diphosphate + AMP (R05578, EC 6.1.1.17, 6.1.1.24). Catalysed by glutamyl-tRNA synthetase: gltX (KIH39_15160), gluQRS (KIH39_17265).
2) L-Glutamyl-tRNA(Glu) <=> (S)-4-Amino-5-oxopentanoate. L-Glutamyl-tRNA(Glu) + NADPH + H+ <=> (S)-4-Amino-5-oxopentanoate + tRNA(Glu) + NADP+ (R04109, EC 1.2.1.70). Catalysed by glutamyl-tRNA reductase: hemA (KIH39_00500).
3) (S)-4-Amino-5-oxopentanoate <=> 5-Aminolevulinate. 5-Aminolevulinate <=> (S)-4-Amino-5-oxopentanoate (R02272, EC 5.4.3.8). Catalysed by glutamate-1-semialdehyde 2,1-aminomutase: hemL (KIH39_19450), KIH39_21015.
4) 5-Aminolevulinate <=> Porphobilinogen. 2 5-Aminolevulinate <=> Porphobilinogen + 2 H2O (R00036, EC 4.2.1.24). Catalysed by porphobilinogen synthase: hemB (KIH39_17240).
5) Porphobilinogen <=> Hydroxymethylbilane. 4 Porphobilinogen + H2O <=> Hydroxymethylbilane + 4 Ammonia (R00084, EC 2.5.1.61). Catalysed by hydroxymethylbilane synthase: hemC (KIH39_20005).
6) Hydroxymethylbilane <=> Uroporphyrinogen III. Hydroxymethylbilane <=> Uroporphyrinogen III + H2O (R03165, EC 4.2.1.75). Catalysed by uroporphyrinogen-III synthase: KIH39_01035; uroporphyrinogen III methyltransferase / synthase: cobA (KIH39_12765).
7) Uroporphyrinogen III <=> Coproporphyrinogen III. Uroporphyrinogen III <=> Coproporphyrinogen III + 4 CO2 (R03197, EC 4.1.1.37). Catalysed by uroporphyrinogen decarboxylase: KIH39_12995.
8) Coproporphyrinogen III <=> Protoporphyrinogen IX. Coproporphyrinogen III + Oxygen <=> Protoporphyrinogen IX + 2 CO2 + 2 H2O (R03220, EC 1.3.3.3). Catalysed by coproporphyrinogen III oxidase: hemF (KIH39_25160).
9) Protoporphyrinogen IX <=> Protoporphyrin. Protoporphyrinogen IX + 3 Oxygen <=> Protoporphyrin + 3 Hydrogen peroxide (R03222, EC 1.3.3.4). Catalysed by protoporphyrinogen/coproporphyrinogen III oxidase: hemG (KIH39_05530).
10) Protoporphyrin <=> Heme. Protoporphyrin + Fe2+ <=> Heme + 2 H+ (R00310, EC 4.98.1.1). Catalysed by protoporphyrin/coproporphyrin ferrochelatase: hemH (KIH39_13410).

[Lysine biosynthesis, DAP aminotransferase pathway, aspartate => lysine (module M00527, complete in this genome)]
1) L-Aspartate <=> 4-Phospho-L-aspartate. ATP + L-Aspartate <=> ADP + 4-Phospho-L-aspartate (R00480, EC 2.7.2.4). Catalysed by aspartate kinase: KIH39_11820.
2) 4-Phospho-L-aspartate <=> L-Aspartate 4-semialdehyde. L-Aspartate 4-semialdehyde + Orthophosphate + NADP+ <=> 4-Phospho-L-aspartate + NADPH + H+ (R02291, EC 1.2.1.11). Catalysed by aspartate-semialdehyde dehydrogenase: KIH39_17670.
3) L-Aspartate 4-semialdehyde <=> (2S,4S)-4-Hydroxy-2,3,4,5-tetrahydrodipicolinate. L-Aspartate 4-semialdehyde + Pyruvate <=> (2S,4S)-4-Hydroxy-2,3,4,5-tetrahydrodipicolinate + H2O (R10147, EC 4.3.3.7). Catalysed by 4-hydroxy-tetrahydrodipicolinate synthase: dapA (KIH39_13390).
4) (2S,4S)-4-Hydroxy-2,3,4,5-tetrahydrodipicolinate <=> 2,3,4,5-Tetrahydrodipicolinate. 2,3,4,5-Tetrahydrodipicolinate + NAD+ + H2O <=> (2S,4S)-4-Hydroxy-2,3,4,5-tetrahydrodipicolinate + NADH + H+ (R04198, EC 1.17.1.8). Catalysed by 4-hydroxy-tetrahydrodipicolinate reductase: dapB (KIH39_06775). Alternatively: 2,3,4,5-Tetrahydrodipicolinate + NADP+ + H2O <=> (2S,4S)-4-Hydroxy-2,3,4,5-tetrahydrodipicolinate + NADPH + H+ (R04199, EC 1.17.1.8). Catalysed by 4-hydroxy-tetrahydrodipicolinate reductase: dapB.
5) 2,3,4,5-Tetrahydrodipicolinate <=> LL-2,6-Diaminoheptanedioate. LL-2,6-Diaminoheptanedioate + 2-Oxoglutarate <=> 2,3,4,5-Tetrahydrodipicolinate + L-Glutamate + H2O (R07613, EC 2.6.1.83). Catalysed by LL-diaminopimelate aminotransferase: KIH39_07050.
6) LL-2,6-Diaminoheptanedioate <=> meso-2,6-Diaminoheptanedioate (R02735, EC 5.1.1.7). Catalysed by diaminopimelate epimerase: KIH39_05345.
7) meso-2,6-Diaminoheptanedioate <=> L-Lysine. meso-2,6-Diaminoheptanedioate <=> L-Lysine + CO2 (R00451, EC 4.1.1.20). Catalysed by diaminopimelate decarboxylase: lysA (KIH39_07270).

[PreQ1 biosynthesis, GTP => 7-Aminomethyl-7-deazaguanine (module M00988, complete in this genome)]
1) GTP <=> Formamidopyrimidine nucleoside triphosphate. GTP + H2O <=> Formamidopyrimidine nucleoside triphosphate (R00428, EC 3.5.4.16). Catalysed by GTP cyclohydrolase IA: folE (KIH39_00450).
2) Formamidopyrimidine nucleoside triphosphate <=> 2,5-Diaminopyrimidine nucleoside triphosphate. Formamidopyrimidine nucleoside triphosphate + H2O <=> 2,5-Diaminopyrimidine nucleoside triphosphate + Formate (R05046, EC 3.5.4.16). Catalysed by GTP cyclohydrolase IA: folE.
3) 2,5-Diaminopyrimidine nucleoside triphosphate <=> 2,5-Diamino-6-(5'-triphosphoryl-3',4'-trihydroxy-2'-oxopentyl)-amino-4-oxopyrimidine (R05048, EC 3.5.4.16). Catalysed by GTP cyclohydrolase IA: folE.
4) 2,5-Diamino-6-(5'-triphosphoryl-3',4'-trihydroxy-2'-oxopentyl)-amino-4-oxopyrimidine <=> 7,8-Dihydroneopterin 3'-triphosphate. 7,8-Dihydroneopterin 3'-triphosphate + H2O <=> 2,5-Diamino-6-(5'-triphosphoryl-3',4'-trihydroxy-2'-oxopentyl)-amino-4-oxopyrimidine (R04639, EC 3.5.4.16). Catalysed by GTP cyclohydrolase IA: folE.
5) 7,8-Dihydroneopterin 3'-triphosphate <=> 6-Carboxy-5,6,7,8-tetrahydropterin. 7,8-Dihydroneopterin 3'-triphosphate + H2O <=> 6-Carboxy-5,6,7,8-tetrahydropterin + Acetaldehyde + Triphosphate (R09959, EC 4.1.2.50). Catalysed by 6-pyruvoyltetrahydropterin/6-carboxytetrahydropterin synthase: KIH39_13110, KIH39_25365.
6) 6-Carboxy-5,6,7,8-tetrahydropterin <=> 7-Carboxy-7-carbaguanine. 6-Carboxy-5,6,7,8-tetrahydropterin <=> 7-Carboxy-7-carbaguanine + Ammonia (R10002, EC 4.3.99.3). Catalysed by 7-carboxy-7-deazaguanine synthase: KIH39_25900.
7) 7-Carboxy-7-carbaguanine <=> 7-Cyano-7-carbaguanine. 2 ATP + Ammonia + 7-Carboxy-7-carbaguanine <=> 2 AMP + 2 Diphosphate + 7-Cyano-7-carbaguanine (R09978, EC 6.3.4.20). Catalysed by 7-cyano-7-deazaguanine synthase: queC (KIH39_03880), KIH39_24255.
8) 7-Cyano-7-carbaguanine <=> 7-Aminomethyl-7-carbaguanine. 7-Aminomethyl-7-carbaguanine + 2 NADP+ <=> 7-Cyano-7-carbaguanine + 2 NADPH + 2 H+ (R07605, EC 1.7.1.13). Catalysed by 7-cyano-7-deazaguanine reductase: queF (KIH39_03885).

[Shikimate pathway, phosphoenolpyruvate + erythrose-4P => chorismate (module M00022, complete in this genome)]
1) Phosphoenolpyruvate + D-Erythrose 4-phosphate <=> 2-Dehydro-3-deoxy-D-arabino-heptonate 7-phosphate. Phosphoenolpyruvate + D-Erythrose 4-phosphate + H2O <=> 2-Dehydro-3-deoxy-D-arabino-heptonate 7-phosphate + Orthophosphate (R01826, EC 2.5.1.54). Catalysed by 3-deoxy-7-phosphoheptulonate synthase: KIH39_02330; 3-deoxy-7-phosphoheptulonate synthase: aroF (KIH39_11115), aroF (KIH39_19460).
2) 2-Dehydro-3-deoxy-D-arabino-heptonate 7-phosphate <=> 3-Dehydroquinate. 2-Dehydro-3-deoxy-D-arabino-heptonate 7-phosphate <=> 3-Dehydroquinate + Orthophosphate (R03083, EC 4.2.3.4). Catalysed by 3-dehydroquinate synthase: aroB (KIH39_01255).
3) 3-Dehydroquinate <=> 3-Dehydroshikimate. 3-Dehydroquinate <=> 3-Dehydroshikimate + H2O (R03084, EC 4.2.1.10). Catalysed by 3-dehydroquinate dehydratase / shikimate dehydrogenase: aroE (KIH39_11040), KIH39_11385.
4) 3-Dehydroshikimate <=> Shikimate. Shikimate + NADP+ <=> 3-Dehydroshikimate + NADPH + H+ (R02413, EC 1.1.1.25). Catalysed by 3-dehydroquinate dehydratase / shikimate dehydrogenase: aroE, KIH39_11385.
5) Shikimate <=> Shikimate 3-phosphate. ATP + Shikimate <=> ADP + Shikimate 3-phosphate (R02412, EC 2.7.1.71). Catalysed by shikimate kinase: KIH39_17705.
6) Shikimate 3-phosphate <=> 5-O-(1-Carboxyvinyl)-3-phosphoshikimate. Phosphoenolpyruvate + Shikimate 3-phosphate <=> Orthophosphate + 5-O-(1-Carboxyvinyl)-3-phosphoshikimate (R03460, EC 2.5.1.19). Catalysed by 3-phosphoshikimate 1-carboxyvinyltransferase: aroA (KIH39_17660).
7) 5-O-(1-Carboxyvinyl)-3-phosphoshikimate <=> Chorismate. 5-O-(1-Carboxyvinyl)-3-phosphoshikimate <=> Chorismate + Orthophosphate (R01714, EC 4.2.3.5). Catalysed by chorismate synthase: aroC (KIH39_05640).

[Methylcitrate cycle (module M00982, complete in this genome)]
1) Oxaloacetate + Propanoyl-CoA <=> 2-Methylcitrate. 2-Methylcitrate + CoA <=> Propanoyl-CoA + Oxaloacetate + H2O (R00931, EC 2.3.3.5). Catalysed by 2-methylcitrate synthase: KIH39_24760, KIH39_14745.
2) 2-Methylcitrate <=> 2-Methyl-trans-aconitate. Reaction R11263. No gene is listed for this step.
3) 2-Methyl-trans-aconitate <=> (Z)-But-2-ene-1,2,3-tricarboxylate. Reaction R11264. No gene is listed for this step.
